Citrate cycle (TCA cycle) in Akkermansia muciniphila (strain ATCC BAA-835)
Subsystem of Path2Models BMID000000140891, a genome-scale metabolic model of Akkermansia muciniphila (strain ATCC BAA-835). It holds 26 reactions and 29 genes.
The model assigns no subsystems; reactions are grouped by the KEGG pathway of their KEGG reaction, so a group may be only a fragment of its pathway. Arrows are two-way because the pipeline did not curate directions.

- H(+) + oxalatosuccinate(3-) <=> CO(2) + 2-oxoglutarate in the intracellular. oxalosuccinate carboxy-lyase (2-oxoglutarate-forming) (EC 1.1.1.41, 1.1.1.42, 4.1.1.-), encoded by Amuc_1880 or MetaCyc_GHZ7_1935_MONOMER.
- 2 H(+) + 2-oxoglutarate + Thiamine diphosphate <=> CO(2) + 3-Carboxy-1-hydroxypropyl-ThPP in the intracellular. R00621 (EC 1.2.4.2), encoded by Amuc_1693 or Amuc_1689 or Amuc_1692.
- [Dihydrolipoyllysine-residue succinyltransferase] S-succinyldihydrolipoyllysine + Thiamine diphosphate <=> 3-Carboxy-1-hydroxypropyl-ThPP + Enzyme N6-(lipoyl)lysine in the intracellular. R03316 (EC 1.2.4.2), encoded by Amuc_1693 or Amuc_1689 or Amuc_1692.
- H(+) + [Dihydrolipoyllysine-residue acetyltransferase] S-acetyldihydrolipoyllysine + Thiamine diphosphate <=> 2-Hydroxyethyl-ThPP + Enzyme N6-(lipoyl)lysine in the intracellular. R03270 (EC 1.2.4.1), encoded by Amuc_0886 or Amuc_0887 or Amuc_0885 or Amuc_1689.
- H(+) + H(+) + pyruvate + Thiamine diphosphate <=> CO(2) + 2-Hydroxyethyl-ThPP in the intracellular. pyruvate:thiamin diphosphate acetaldehydetransferase (decarboxylating) (EC 1.2.4.1, 2.2.1.6, 4.1.1.1), encoded by Amuc_0886 or Amuc_0887 or Amuc_0809 or Amuc_1650 or Amuc_0885 or Amuc_1689.
- H(+) + oxaloacetate + GTP <=> CO(2) + GDP(2-) + phosphoenolpyruvate in the intracellular. GTP:oxaloacetate carboxy-lyase (adding GTP;phosphoenolpyruvate-forming) (EC 4.1.1.32), encoded by Amuc_1210 or MetaCyc_GHZ7_1245_MONOMER.
- H(+) + CO(2) + phosphoenolpyruvate + IDP <=> ITP(3-) + oxaloacetate in the intracellular. ITP:oxaloacetate carboxy-lyase (adding ITP; phosphoenolpyruvate-forming) (EC 4.1.1.32, 4.1.1.49), encoded by Amuc_1210.
- H(+) + phosphate + IDP + succinyl-CoA(5-) <=> CoA + succinate(2-) + ITP(3-) in the intracellular. Succinate:CoA ligase (IDP-forming) (EC 6.2.1.4), encoded by Amuc_1712 or Amuc_1713.
- ADP + phosphate + succinyl-CoA(5-) <=> CoA + succinate(2-) + ATP in the intracellular. Succinate:CoA ligase (ADP-forming) (EC 6.2.1.4, 6.2.1.5), encoded by Amuc_1712 or Amuc_1713.
- H(+) + CoA + succinate(2-) + GTP <=> GDP(2-) + phosphate + succinyl-CoA(5-) in the intracellular. Succinate:CoA ligase (GDP-forming) (EC 6.2.1.4), encoded by Amuc_1712 or Amuc_1713.
- dihydrolipoylprotein + succinyl-CoA(5-) <=> CoA + [Dihydrolipoyllysine-residue succinyltransferase] S-succinyldihydrolipoyllysine in the intracellular. succinyl-CoA:enzyme N6-(dihydrolipoyl)lysine S-succinyltransferase (EC 2.3.1.61), encoded by Amuc_1692 or Amuc_1689 or Amuc_1693.
- 2 H(+) + CO(2) + 2 reduced ferredoxin + succinyl-CoA(5-) <=> CoA + 2 oxidized ferredoxin + 2-oxoglutarate in the intracellular. 2-oxoglutarate:ferredoxin oxidoreductase (decarboxylating) (EC 1.2.7.3), encoded by Amuc_1689 or Amuc_1692 or Amuc_1693.
- NAD(+) + isocitrate(3-) <=> NADH(2-) + CO(2) + 2-oxoglutarate in the intracellular. Isocitrate:NAD+ oxidoreductase (decarboxylating) (EC 1.1.1.286, 1.1.1.41), encoded by Amuc_1880.
- H(+) + CO(2) + reduced ferredoxin + acetyl-CoA(4-) <=> CoA + oxidized ferredoxin + pyruvate in the intracellular. pyruvate:ferredoxin 2-oxidoreductase (CoA-acetylating) (EC 1.2.7.-, 1.2.7.1), encoded by Amuc_0885 or Amuc_0886 or Amuc_0887 or Amuc_1543 or Amuc_1689 or Amuc_0799.
- pyruvate + ATP + bicarbonate <=> H(+) + oxaloacetate + ADP + phosphate in the intracellular. Pyruvate:carbon-dioxide ligase (ADP-forming) (EC 6.4.1.1), encoded by Amuc_0204 or Amuc_2034.
- H2O + acetyl-CoA(4-) + oxaloacetate <=> H(+) + CoA + citrate in the intracellular. acetyl-CoA:oxaloacetate C-acetyltransferase (thioester-hydrolysing) (EC 2.3.3.1, 2.3.3.3, 4.1.3.7), encoded by Amuc_1572 or MetaCyc_GHZ7_1621_MONOMER.
- H2O + cis-aconitate(3-) <=> citrate in the intracellular. citrate hydro-lyase (cis-aconitate-forming) (EC 4.2.1.3, 4.2.1.4), encoded by Amuc_0904 or MetaCyc_GHZ7_934_MONOMER.
- CoA + citrate + ATP <=> acetyl-CoA(4-) + oxaloacetate + ADP + phosphate in the intracellular. acetyl-CoA:oxaloacetate C-acetyltransferase [(pro-S)-carboxymethyl-forming, ADP-phosphorylating] (EC 2.3.3.8, 4.1.3.6), encoded by Amuc_1572.
- dihydrolipoylprotein + acetyl-CoA(4-) <=> CoA + [Dihydrolipoyllysine-residue acetyltransferase] S-acetyldihydrolipoyllysine in the intracellular. acetyl-CoA:enzyme N6-(dihydrolipoyl)lysine S-acetyltransferase (EC 2.3.1.12), encoded by Amuc_0885 or Amuc_0886 or Amuc_0887 or Amuc_1689.
- H(+) + NADH(2-) + oxaloacetate <=> NAD(+) + (S)-malate in the intracellular. (S)-malate:NAD+ oxidoreductase (EC 1.1.1.299, 1.1.1.37, 1.1.1.38), encoded by Amuc_1436 or MetaCyc_GHZ7_760_MONOMER.
- H2O + fumarate(2-) <=> (S)-malate in the intracellular. (S)-malate hydro-lyase (fumarate-forming) (EC 4.2.1.2), encoded by Amuc_2144 or MetaCyc_GHZ7_2205_MONOMER.
- H(+) + NADH(2-) + Enzyme N6-(lipoyl)lysine <=> dihydrolipoylprotein + NAD(+) in the intracellular. enzyme N6-(dihydrolipoyl)lysine:NAD+ oxidoreductase (EC 1.8.1.4), encoded by Amuc_1689 or Amuc_1692 or Amuc_1693 or Amuc_0885 or Amuc_0886 or Amuc_0887.
- CO(2) + ADP + phosphoenolpyruvate <=> ATP + oxaloacetate in the intracellular. ATP:oxaloacetate carboxy-lyase (transphosphorylating;phosphoenolpyruvate-forming) (EC 4.1.1.49), encoded by Amuc_1210.
- succinate(2-) + Ubiquinone <=> Ubiquinol + fumarate(2-) in the intracellular. Succinate:ubiquinone oxidoreductase (EC 1.3.5.1), encoded by Amuc_0984 or Amuc_0985 or Amuc_0986.
- H(+) + oxalatosuccinate(3-) + NADPH <=> NADP(+) + isocitrate(3-) in the intracellular. Isocitrate:NADP+ oxidoreductase (EC 1.1.1.42), encoded by Amuc_1880.
- H2O + cis-aconitate(3-) <=> isocitrate(3-) in the intracellular. isocitrate hydro-lyase (cis-aconitate-forming) (EC 4.2.1.3), encoded by Amuc_0904.